AGORA2 Escherichia coli 0 1288: Exchange/demand reaction
Organism: Escherichia coli 0 1288
585 reactions and 112 genes.

1. Demand for ATP, Cytosolic
   ATP + H2O → ADP + H+ + phosphate  (cytosol)

2. DNA replication
   → DNA replication  (cytosol)
   Genes: BC06_RS21420 and BC06_RS07370 and BC06_RS10340 and unknown gene and (BC06_RS03690 or WP_000059111.1) and BC06_RS20085 and BC06_RS19235 and BC06_RS03695 and unknown genes and BC06_RS07400 and BC06_RS03110 and BC06_RS16055 and unknown genes and (WP_001281242.1 or BC06_RS11365) and (WP_000126680.1 or BC06_RS01905) and BC06_RS02545 and unknown gene and (BC06_RS03705 or WP_000072071.1) and (WP_000918827.1 or BC06_RS07200 or WP_000761788.1) and BC06_RS17085 and unknown gene

3. Protein biosynthesis
   → Protein biosynthesis  (cytosol)
   Genes: unknown gene and BC06_RS00885 and BC06_RS06415 and BC06_RS10635 and BC06_RS14595 and BC06_RS19225 and BC06_RS05730 and BC06_RS05935 and BC06_RS06020 and BC06_RS14215 and BC06_RS02325 and BC06_RS04645 and BC06_RS14205 and (BC06_RS0122450 or BC06_RS02540) and BC06_RS11920 and BC06_RS03685 and BC06_RS21400 and BC06_RS05975 and BC06_RS06600 and BC06_RS05990 and BC06_RS06420 and BC06_RS04650 and BC06_RS06000 and BC06_RS14210 and BC06_RS0124195 and BC06_RS06040 and BC06_RS06035 and BC06_RS01175 and unknown gene and BC06_RS02315 and BC06_RS06605 and BC06_RS06095 and BC06_RS06050 and BC06_RS06030 and BC06_RS14225 and BC06_RS14220 and BC06_RS06045 and BC06_RS19805 and BC06_RS07205 and BC06_RS09450 and BC06_RS06065 and BC06_RS06005 and (BC06_RS20910 or BC06_RS06080) and BC06_RS06705 and BC06_RS06015 and BC06_RS06090 and BC06_RS05985 and (BC06_RS06135 or WP_000004432.1) and BC06_RS06025 and BC06_RS18275 and BC06_RS22155 and BC06_RS0122915 and BC06_RS09880 and BC06_RS05995 and BC06_RS06010 and BC06_RS06060 and BC06_RS21490 and BC06_RS13460 and BC06_RS04015 and BC06_RS0122260 and BC06_RS09200 and unknown gene and BC06_RS01180 and BC06_RS01185 and unknown gene and BC06_RS04010 and BC06_RS05940 and BC06_RS09440 and BC06_RS06105 and BC06_RS05980 and BC06_RS18090 and (BC06_RS01575 or BC06_RS08145) and BC06_RS06055 and BC06_RS02320 and BC06_RS06070 and BC06_RS06085 and BC06_RS12925

4. RNA transcription
   → RNA transcription  (cytosol)
   Genes: unknown gene and BC06_RS07250 and BC06_RS06100 and (WP_000239730.1 or BC06_RS03680) and BC06_RS09615 and BC06_RS02305 and unknown gene and (WP_001031055.1 or BC06_RS06685) and BC06_RS02310 and BC06_RS10930 and BC06_RS0123890 and unknown gene and (BC06_RS07195 or WP_000437371.1)

Boundary reactions, cytosol, leaves the system: 4-Hydroxy-benzyl alcohol; 5-deoxyribose; 5-Methylthio-D-ribose; S-Adenosyl-4-methylthio-2-oxobutanoate; glycolaldehyde; Hydroquinone; Sodium; Biotin; 5-Deoxyadenosine; glycine betaine; KDO(2)-lipid IV(A) with laurate; [ThiS protein].

Boundary reactions, cytosol, both ways: 4,5-dihydroxy-2,3-pentanedione; Produced biomass; Peptidoglycan polymer (n-1 subunits); 5,6-Dimethylbenzimidazole; Sulfur; Thiocarboxy-[ThiS protein].

Boundary reactions, extracellular space, both ways: 1,5-Diaminopentane; 1-hydroxy S-ibuprofen; 1-hydroxy S-ibuprofen-glucuronide; 1-OH-midazolam-glucuronide; 1-OH-midazolam; 2-Dehydro-3-deoxy-D-gluconate; 2-Demethylmenaquinone 8; 2-hydroxy-atorvastatin-acid / ortho-hydroxy-atorvastatin acid; 2-hydroxy-atorvastatin-acyl-glucuronide; 2-hydroxy-atorvastatin-lactone / ortho-hydroxy-atorvastatin lactone; 2-hydroxy-atorvastatin-lactone-glucuronide; 2-hydroxy-S-ibuprofen; 2-hydroxy S-ibuprofen-glucuronide; 2-Hydroxyphenylacetate; 2-Oxobutanoate; 2-Hydroxycarbamazepine; 2-Hydroxy Carbamazepine Glucuronide; 2-Hydroxymetronidazole; 2-Hydroxymetronidazole Glucuronide; (3,4-dihydroxyphenyl)acetate; L-dopa; 3-hydroxy S-ibuprofen; 3-hydroxy S-ibuprofen-glucuronide; 3-Hydroxyphenylacetate; 3-methoxy-acetaminophen; 3-Hydroxycarbamazepine; 3-Hydroxy Carbamazepine Glucuronide; 3-Hydroxydesloratadine; 3-Hydroxydesloratadine Glucuronide; 3-Hydroxy N-Desethylamiodarone (3-Hydroxy_MDEA) (M8); 3-Hydroxy N-Desethylamiodarone Glucuronide (3-Hydroxy_MDEA_Glc) (M15); 3-Hydroxymorphinan; 3-Hydroxymorphinan O-Glucuronide; 4-Aminobutanoate; 4-Aminobenzoate; 4-Dehydroxytempol; 4-Dehydroxytempol 1-O-Glucuronide; 4-OH-midazolam-glucuronide; 4-Hydroxydiclofenac; 4-Hydroxydiclofenac Glucuronide; 4-Hydroxybenzyl Ketoprofen; 4-Hydroxybenzyl Ketoprofen Glucuronide; 4-Hydroxy Levamisole (M1); 4-Hydroxy Levamisole Glucuronide; 4-Hydroxymethamphetamine; 4-Hydroxymethamphetamine Glucuronide; 4-Hydroxypropanolol; 4-Hydroxypropranolol Glucuronide; 4-Hydroxytriazolam; 4-Hydroxy Triazolam Glucuronide; 4-Hydroxyvoriconazole; 4-Hydroxyvoriconazole Glucuronide; 4-OH-midazolam; 5-Aminosalicylic Acid (Mesalamine); 5-Fluorouracil; 5-Methyltetrahydrofolate; 5-Hydroxy-Sulfapyridine; 5-Hydroxy-Sulfapyridine-O-Glucuronide; 5-hydroxy-fluvastatin; 5-hydroxy-fluvastatin-glucuronide; 6-beta-OH-gliclazide; 6-beta-OH-gliclazide-glucuronide; 6-hydroxy-fluvastatin; 6-hydroxy-fluvastatin-glucuronide; 7-Aminoclonazepam; 7-beta-OH-gliclazide; 7-beta-OH-gliclazide-glucuronide; 7-Dehydrochenodeoxycholate; 3alpha,12alpha-Dihydroxy-7-oxo-5beta-cholanate; 7-hydroxy-Efavirenz; 7-hydroxy-Efavirenz Glucuronide; 8,14-Dihydroxyefavirenz; 8,14-Dihydroxyefavirenz Glucuronide; 8-hydroxy-Efavirenz; 8-hydroxy-Efavirenz Glucuronide; chenodeoxycholate; L-cysteate(1-); N-Hydroxylated Phenacetin; N-Hydroxylated Phenacetin Glucuronide; R-6-Hydroxywarfarin; R-6-Hydroxywarfarin Glucuronate; R-7-Hydroxywarfarin; R-7-Hydroxy Warfarin Glucuronate; R-8-Hydroxywarfarin; R-8-Hydroxywarfarin Glucuronate; S-4-Hydroxywarfarin; S-4-Hydroxywarfarin Glucuronate; S-6-Hydroxywarfarin; S-6-Hydroxywarfarin Glucuronate; Acetate; N-Acetyl-5-Aminosalicylic Acid; Acetyl 4-Aminobenzoylglycine; Acetyl 4-Aminobenzoylglycine Glucuronide; Acetoacetate; Acetaldehyde; N-acetyl-D-glucosamine; N-Acetylisoniazid; acetaminophen/ paracetamol; Acetaminophen Glucuronide; Acetaminophen glucuronide; Adenosine; Adenosylcobalamin; 2-Oxoglutarate; D-alanine; L-alanine; L-alanyl-L-aspartate; L-alanyl-L-glutamine; L-alanyl-L-glutamate; L-alanylglycine; L-alanyl-L-histidine; L-alanyl-L-leucine; L-alanyl-L-threonine; Allantoin; 4-Hydroxyalprazolam; 4-Hydroxyalprazolam Glucuronide; Alpha-Hydroxyalprazolam; Alpha-Hydroxyalprazolam Glucuronide; Desmethylalfentanil (AM14); Desmethylalfentanil Glucuronide (AM14 Glucuronide); AM1c (cyclosporine); AM1c-glucuronide (cyclosporine); N-(4-Hydroxyphenyl)Propanamide (AM5); N-(4-Hydroxyphenyl)Propanamide Glucuronide (AM5 Glucuronide); Desmethylnoralfentanil (AM6); Desmethylnoralfentanil Glucuronide (AM6 Glucuronide); Amiodarone; Carboxylamiodarone (M12); Carboxylamiodarone Glucuronide (M19); Amiodarone Glucuronide (M16); 4-Aminobenzoylglycine; 4-Aminobenzoylglycine Glucuronide; Oxidation Product Of M3 M6; Amantadine M6 Glucuronide; 7-Amino Nitrozepam; L-arabinose; Arbutin; L-arginine; L-asparagine; arsenite; arsenate; L-aspartate; atorvastatin-acid; atorvastatin-acyl-glucuronide / G2; atorvastatin-ether-glucuronide -G1; atorvastatin-lactone; atorvastatin-lactone-ether-glucuronide / G3; (Bis-(P-Hydroxyphenyl)-Pyridyl-2-Methane; Bis-(P-Hydroxy-Phenyl)-Pyridyl-2-Methane Glucuronide; BILR 355; BILR M10.

Boundary reactions, extracellular space, both ways: BILR M12; BILR M14; BILR M15; BILR M16; BILR M7; Bosentan; Bosentan Glucuronide; Biotin; Butyrate; butanesulfonate; benzoate; Benzoic Acid Glucuronide; Benzamide; calcium(2+); S-carboxy ibuprofen; S-carboxy ibuprofen glucuronide; Cob(I)alamin; Cob(II)alamin; Carbamazepine; Carbamazepine Glucuronide; Cadmium; CD6168; CD6168 Glucuronide; cellobiose; L-cysteinylglycine; Chloramphenicol; Chloramphenicol 3-Glucuronide; Choline; Cholate; Citrate; Chloride; Celecoxib; Carboxycelecoxib; Carboxycelecoxib Glucuronide; Celecoxib Glucuronide; Clopidogrel Carboxylic Acid; Clopidogrel Acyl-Beta-D-Glucuronide; Carbon dioxide; Co2+; L-Carnitine; cerivastatin-M1; cerivastatin-M23; cytosine; crotonobetaine; Cu2+; cerivastatin-M1-glucuronide; cerivastatin-M23-glucuronide; Cyanate; Cytidine; Clonazepam; Deaminated Amiodarone (M5); Deaminated Amiodarone Glucuronide (M14); 2-deoxyadenosine; Diclofenac; Diclofenac Acyl Glucuronide; deoxycholic acid; Deoxycytidine; Di-N-Desethylamiodarone (DDEA); Di-N-Desethylamiodarone Glucuronide Conjugate (DDEA_Glc); Desmethylastemizole; Desmethylastemozole Glucuronide; Gemcitabine; 2,2-Difluorodeoxyuridine; glycochenodeoxycholate; Deoxyguanosine; 2,3-dihydroxicinnamic acid; 3-(2,3-Dihydroxyphenyl)propanoate; Digoxin; Digoxin 16-Glucuronide; Deoxyinosine; Deleobuvir; Deleobuvir Glucuronide; Dimethylamine; Dimethyl sulfide; Dimethyl sulfoxide; 5-O-Desmethyl Donepezil; 6-O-Desmethyldonepezil; Donepezil Metabolite M11; Donepezil Metabolite M12; Donepezil Metabolite M13; Donepezil Metabolite M14; Donepezil Metabolite M9; Etravarine Dihydroxylated (M4, M5, M6); Etravarine Dihydroxylated Glucuronide; Dihydroxyvoriconazole; Dihydroxyvoriconazole Glucuronide; Dopamine; 2-deoxy-D-ribose; Deoxyuridine; Dextrorphan; Dextrorphan O-Glucuronide; Efavirenz; Efavirenz Glucuronide; Eltrombopag; Eltrombopag Glucuronide (M2); Eltrombopag M3 (Glucuronide Conjugate); Eltrombopag M4 (Glucuronide Conjugate); Estradiol c; 17beta-estradiol 3-glucosiduronic acid; Estriol c; 16-Glucuronide-estriol; Estrone cytosol; estrone 3-glucosiduronic acid; Ethanolamine; ethanesulfonate; Ethanol; Ezetimibe; Ezetimibe Glucuronide; formaldehyde; 5-Fluorocytosine; Fe2+; Fe3+; Ferrichrome; Folate; Formate; D-Fructose; D-Fructuronate; L-Fucose 1-phosphate; Fumarate; fluvastatin; fluvstatin-glucuronide; des-isopropyl-dihydro-fluvastatin-tetranor; des-isopropyl-dihydro-fluvastatin-tetranor-glucuronide; D-Glucose 6-phosphate; D-Galactose; D-Galactarate; D-Galactonate; galactitol; D-Galacturonate; D-Glucosamine; gamma-butyrobetaine; glycocholate; glucuronide-conjugate of 3-methoxy-acetaminophen; D-glucose; D-gluconate; D-glucarate(2-); D-glucuronate; L-glutamine; Galantamine; Galantamine Glucuronide; L-glutamate; Glycine; Glycyl-L-asparagine; Glycyl-L-aspartate; glycine betaine; Glycerol; Glycerol 3-phosphate; glycolate; Gly-Cys; Glycyl-L-glutamine.

Boundary reactions, extracellular space, both ways: Glycyl-L-glutamate; Glycylleucine; Glycyl-L-methionine; Glycylphenylalanine; Glycylproline; Glycyl-L-tyrosine; Gemfibrozil; Gemfibrozil 1-O-Beta-Glucuronide; Gemfibrozil M1 (4-Ring Hydroxylated Metabolite); Gemfibrozil M2 (Benzyl Alcohol Metabolite); Gemfibrozil M3 (Benzoic Acid Metabolite); M3 Glucuronide; M2 Glucuronide; M1 Glucuronide; Guanosine; glucuronide-thiomethyl-acetaminophen conjugate; proton; Hydrogen; Water; Hexadecanoate (n-C16:0); hexanesulfonate; Hg2+; L-histidine; Hesperetin; Hesperetin 3,7-Diglucuronide; Hesperetin 3-O-Glucuronide (Aglycone Of Hesperidin); Hesperetin 3-O-Sulfate; Hesperetin 3-O-Glucuronide 7-Sulfate; Hesperetin 7-O-Glucuronide (Aglycone Of Hesperidin); Hesperetin 7-O-Sulfate; Hesperetin 7-O-Glucuronide 3-Sulfate; Hypoxanthine; ibuprofen-S; ibuprofen acyl glucuronide; L-Idonate; L-isoleucine; Indomethacin; Indomethacin Glucuronide; indole-3-acetate; Indole; Inosine; Indinavir; Indanyl Glucuronide M1; Isethionic acid; Isoniazid; Isosorbide 5-Mononitrate; Isosorbide 5-Mononitrate 2-Beta-D-Glucuronide; potassium; Ketoprofen (2-(3-Benzoylphenyl)Propionic Acid); Ketoprofen Glucuronide; D-lactate; L-lactate; Lactulose; Lactose; L-leucine; Losartan-E3174/ losartan-M6; Losartan; Losartan-N1-glucuronide; Losartan-M4 (glucuronide derivative); Losartan-N2-glucuronide / Losartan-M7; L-lysine; L-malate; Maltose; Maltohexaose; maltotriose; D-Mannose; D-Mannose 6-phosphate; mannotriose (beta-1,4); Midazolam; Midazolam Glucuronide; Midazolam-Glucuronide; Melibiose; methanol; D-Methionine; L-methionine; L-methionyl-L-alanine; L-methionine-R-sulfoxide; L-Methionine Sulfoxide; magnesium; Misonidazole; Misonidazole Glucuronide; Mn2+; D-Mannitol; 3-(n-Morpholino)Propanesulfonic Acid; Menaquinone 7; Menaquinone 8; Morphine; Morphine 3-Glucuronide; Morphine 6-Glucuronide; methanesulfonate; Metronidazole; Metronidazole Beta-D-Glucuronide; Sodium; Nicotinate; Nicotinamide; Nitrosochloramphenicol; Ammonium; NMN; Nitrite; Nitrate; Nisoldipine (M5); Nisoldipine (M5) Glucuronide; Norverapamil; Norverapamil Glucuronide; Nitrazepam, Benzalin, Neozepam; O2; octadecanoate (n-C18:0); O-Desmethylepigalantamine; O-Desmethylepigalantamine Glucuronide; O-Desmethylgalantamine; O-Desmethylgalantamine Glucuronide; Etravarine Monohydroxylated (M1, M2, M3); Etravarine Monohydroxylated Glucuronide (M7); P-Hydroxyphenobarbital; Phenobarbital O-Glucuronide; Ornithine; oxalate(2-); phenylacetate; Lead; p-Cresol; L-phenylalanine; Protoheme; p-hydroxyphenylpropionic acid; 3-(3-Hydroxyphenyl)Propionate Glucuronide; Phenacetin Glucuronide; hydrogenphosphate; Pimelate; (R)-Pantothenate; Propionate; Diphosphate; Phenylpropanoate; L-proline; Probenecid; Probenecid Acyl Beta-D-Glucuronide; Prontosil; Prontosil Glucuronide; Propranolol; Propranolol Glucuronide; Paroxetine Mi; Paroxetine Mii; Paroxetine Mii Glucuronide; Paroxetine Mi Glucuronide; Putrescine; pitavastatin; pitavastatin-glucuronide; pravastatin; pravastatin glucuronide; Pyridoxamine; Pyridoxal; Pyridoxine.

Boundary reactions, extracellular space, both ways: R406; Lactam N-Glucuronide Of R406; R529; Glucuronide R529; R788 (Fostamatinib); Regorafenib; regorafenib-N-ß-glucuronide; Repaglinide; Repaglinide Acyl-Beta-D-Glucuronide; D-ribose; Riboflavin; L-Rhamnose; SKF 104557 (N-Despropyl Ropinirole); SKF 104557 Carbamyl Glucuronide; SKF 96990; SKF 96990 Glucuronide; Hydroxy Ropinirole; SKF 89124 Glucuronide; rosuvastatin; rosuvastatin-glucuronide; Salicin; Sb-611855 (Intermediate Of M3); Sb_Y (Intermediate Of M4); D-glucitol; SCH 488128; SCH 57871; SCH 57871 Glucuronide; selenate; selenite; D-serine; L-serine; Nw 1689 (N-Dealkylated Safinamide); Nw 1689 Acyl Glucuronide; Sulfathiazole; Sulfathiazole Glucuronide; Siroheme; simvastatin-acyl-glucuronide; 2-Sulfamoylacetylphenol; 2-Sulfamoylacetylphenol Glucuronide; simvastatin dihydroxy acid form; SN-38; SN38 glucuronide; sulfate; Spermidine; Sulfinpyrazone; Sulfinpyrazone Glucuronide; Sulfinpyrazone Sulfone; Sulfinpyrazone Sulfone Glucuronide; Sitagliptin; Sitagliptin M3 (Ether Glucuronide Conjugate Of A Hydroxylated Derivative); Sitagliptin M4 (N-Carbomyl Glucuronide Conjugate); Stachyose; Succinate; Sucrose; sulfoacetate; D-Tagaturonate; N-(2-Methyl-3-Chlorophenyl)-Anthranilic Acid; Taurine; taurocholate; taurochenodeoxycholate; Taurodeoxycholic acid; Troglitazone; Troglitazone Glucuronide; 5,6,7,8-Tetrahydrofolate; Thiamin; L-threonine; thiomethyl-sulphoxide-conjugate-acetaminophen; Thymidine; Tolfenamic Acid; Tolfenamic Acid 1A; Tolfenamic Acid 1B; Tolfenamic Acid 1X; Tolfenamic Acid 2; Tolfenamic Acid 2A; Tolfenamic Acid 3; Tolfenamic Acid 4; N-(2-Hydroxymethyl-3-Chlorophenyl)-Anthranilic Acid; N-(2-Hydroxymethyl-3-Chloro-4-Hydroxyphenyl)-Anthranilic Acid; N-(2-Formyl-3-Chlorophenyl) Anthranilic Acid; N-(2-Methyl-3- Chloro-4-Hydroxyphenyl)-Anthranilic Acid; Tolfenamic Acid M4A; N-(2-Methyl-3-Chloro-5-Hydroxyphenyl)-Anthranilic Acid; Tolfenamic Acid M5A; Tolfenamic Acid M5B; N-(2-Carboxy-3-Chlorophenyl)-Anthranilic Acid; N-(2-Methyl-3-Chloro-4-Metoxyphenyl)-Anthranilic Acid; Telmisartan; Telmisartan Glucuronide; trimethylamine; thiomethyl-conjugate-acetaminophen; Trimethylamine N-oxide; Tolcapone; Tolcapone N-Acetyl Amino Metabolite; Tolcapone N-Acetyl Amino Glucuronide; Tolcapone Amine Derivative; Tolcapone Amine Glucuronide; Tolcapone 3-Beta-D-Glucuronide; Tempol 1-O-Glucuronide And 4-O-Glucoside; Tempol 4-O-Glucoside; Tempol 4-O-Glucuronide; Tempol Hydroxylamine; Trehalose; L-tryptophan; thiomethyl-sulphoxide-acetaminophen-glucuronide; thiosulfate(2-); tetradecanoate (n-C14:0); L-tyrosine; uracil; Uridine; L-valine; Xanthine; aldehydo-D-xylose; Zinc.

Genes: BC06_RS21420, BC06_RS07370, BC06_RS10340, BC06_RS03690, WP_000059111.1, BC06_RS20085, BC06_RS19235, BC06_RS03695, BC06_RS07400, BC06_RS03110, BC06_RS16055, WP_001281242.1, BC06_RS11365, WP_000126680.1, BC06_RS01905, BC06_RS02545, BC06_RS03705, WP_000072071.1, WP_000918827.1, BC06_RS07200, WP_000761788.1, BC06_RS17085, BC06_RS00885, BC06_RS06415, BC06_RS10635, BC06_RS14595, BC06_RS19225, BC06_RS05730, BC06_RS05935, BC06_RS06020, BC06_RS14215, BC06_RS02325, BC06_RS04645, BC06_RS14205, BC06_RS0122450, BC06_RS02540, BC06_RS11920, BC06_RS03685, BC06_RS21400, BC06_RS05975, BC06_RS06600, BC06_RS05990, BC06_RS06420, BC06_RS04650, BC06_RS06000, BC06_RS14210, BC06_RS0124195, BC06_RS06040, BC06_RS06035, BC06_RS01175, BC06_RS02315, BC06_RS06605, BC06_RS06095, BC06_RS06050, BC06_RS06030, BC06_RS14225, BC06_RS14220, BC06_RS06045, BC06_RS19805, BC06_RS07205, BC06_RS09450, BC06_RS06065, BC06_RS06005, BC06_RS20910, BC06_RS06080, BC06_RS06705, BC06_RS06015, BC06_RS06090, BC06_RS05985, BC06_RS06135, WP_000004432.1, BC06_RS06025, BC06_RS18275, BC06_RS22155, BC06_RS0122915, BC06_RS09880, BC06_RS05995, BC06_RS06010, BC06_RS06060, BC06_RS21490, BC06_RS13460, BC06_RS04015, BC06_RS0122260, BC06_RS09200, BC06_RS01180, BC06_RS01185, BC06_RS04010, BC06_RS05940, BC06_RS09440, BC06_RS06105, BC06_RS05980, BC06_RS18090, BC06_RS01575, BC06_RS08145, BC06_RS06055, BC06_RS02320, BC06_RS06070, BC06_RS06085, BC06_RS12925, BC06_RS07250, BC06_RS06100, WP_000239730.1, BC06_RS03680, BC06_RS09615, BC06_RS02305, WP_001031055.1, BC06_RS06685, BC06_RS02310, BC06_RS10930, BC06_RS0123890, BC06_RS07195, WP_000437371.1